SRR9205885.asm1 (Gibbons-Lab/2021_microbiome_course_data): Energy Production and Conversion
Organism: an organism or community that the file does not name
8 reactions and 7 genes.
The model file names no subsystems; reactions are grouped by the subsystem or pathway that their identifiers have in BiGG, VMH, KEGG or MetaCyc, so a group may be only a fragment of its pathway.

- H+ + Pyruvate + Thiamine diphosphate -> CO2 + Hydroxy ethyl Thiamin diphosphate in the cytosol. Acetolactate synthase (EC 2.2.1.6), encoded by k141_9_32.
- Flavin adenine dinucleotide reduced + Menaquinone 7 -> Flavin adenine dinucleotide oxidized + Menaquinol 7 in the cytosol. FADH2 dehydrogenase (menaquinone 7 as acceptor), encoded by k141_70_8.
- Isocitrate + Nicotinamide adenine dinucleotide phosphate <-> H+ + Nicotinamide adenine dinucleotide phosphate - reduced + Oxalosuccinate in the cytosol. Isocitrate:NADP+ oxidoreductase (decarboxylating), encoded by k141_21_136.
- H+ + Oxalosuccinate -> 2-Oxoglutarate + CO2 in the cytosol. Oxalosuccinate carboxy-lyase (2-oxoglutarate-forming), encoded by k141_21_136.
- ATP + Sedoheptulose 7-phosphate -> ADP + Sedoheptulose 1,7-bisphosphate + H+ in the cytosol. Phosphofructokinase (s7p), encoded by k141_21_128.
- H2O + Menaquinone 7 + Pyruvate -> Acetate + CO2 + Menaquinol 7 in the cytosol. Pyruvate:menaquinone oxidoreductase, encoded by k141_14_13.
- Acetate + ATP + Coenzyme A -> Acetyl-CoA + AMP + Diphosphate in the cytosol. Acetyl-CoA synthetase, encoded by k141_8_88.
- Flavin adenine dinucleotide oxidized + 2 H+ + Menaquinone 7 + Succinate -> Flavin adenine dinucleotide reduced + Fumarate + Menaquinol 7 in the cytosol. Succinate dehydrogenase dehydrogenase (menaquinone 8 as acceptor), encoded by k141_5_202.

Genes: k141_9_32, k141_8_88, k141_70_8, k141_21_136, k141_21_128, k141_14_13, k141_5_202